Butirosin and neomycin biosynthesis in Enterobacter ludwigii
Subsystem of 299767.18 (emmamglass/ProbioticsAndWomensHealth), a genome-scale metabolic model of Enterobacter ludwigii. It holds 3 reactions and 5 genes.
The model file names no subsystems; reactions are grouped by the subsystem or pathway that their identifiers have in BiGG, VMH, KEGG or MetaCyc, so a group may be only a fragment of its pathway.
Identifiers like eec:EcWSU1_00546 are KEGG genes, often of other species, which seem to stand in for this genome's matching genes.

- Butirosin B <=> Butirosin A in the cytosol. R08911 (EC 5.1.3.-), encoded by ag:BAE07069.
- NAD + FMNH2 <=> NADH + FMN + H+ in the cytosol. FMNH2:NAD+ oxidoreductase (EC 1.5.1.-, 1.5.1.29, 1.5.1.39), encoded by eec:EcWSU1_00546 or eec:EcWSU1_04338 or ag:BAE07058.
- NADPH + FMN + H+ <=> NADP + FMNH2 in the cytosol. FMN reductase (EC 1.5.1.-, 1.5.1.29, 1.5.1.38), encoded by elg:BH714_03695 or ag:BAE07058.

Genes: ag:BAE07069, eec:EcWSU1_00546, eec:EcWSU1_04338, ag:BAE07058, elg:BH714_03695